Lactobacillus brevis strain SRCM101174 (Tjmoutinho/Lactobacillus): Pyruvate metabolism
Organism: Levilactobacillus brevis
8 reactions and 10 genes.
The model file names no subsystems; reactions are grouped by the subsystem or pathway that their identifiers have in BiGG, VMH, KEGG or MetaCyc, so a group may be only a fragment of its pathway.

reaction | equation | compartment | EC | gene rule | PMID
rxn00146_c: (R)-Lactate:ferricytochrome-c 2-oxidoreductase | 2 Cytochrome c3+ + D-Lactate <=> Pyruvate + 2 H+ + 2 Cytochrome c2+ | cytosol | 1.1.2.4 | 1580__SBML_DOT~SBML_DOT__peg_._1380 or 1580__SBML_DOT~SBML_DOT__peg_._206 | -
rxn00152_c: Pyruvate:oxygen 2-oxidoreductase (phosphorylating) | O2 + Phosphate + Pyruvate + H+ => CO2 + H2O2 + Acetylphosphate | cytosol | 1.2.3.3 | 1580__SBML_DOT~SBML_DOT__peg_._319 | -
rxn00230_c: diphosphate:acetate phosphotransferase | PPi + Acetate <=> Phosphate + Acetylphosphate | cytosol | 2.7.2.12 | 1580__SBML_DOT~SBML_DOT__peg_._2103 or 1580__SBML_DOT~SBML_DOT__peg_._2316 | -
rxn00500_c: (R)-Lactate:NAD+ oxidoreductase | NAD + D-Lactate <=> NADH + Pyruvate + H+ | cytosol | 1.1.1.28 | (1580__SBML_DOT~SBML_DOT__peg_._1380 or 1580__SBML_DOT~SBML_DOT__peg_._206) or (1580__SBML_DOT~SBML_DOT__peg_._1380 or 1580__SBML_DOT~SBML_DOT__peg_._206) | -
rxn00145_c: (S)-Lactate:ferricytochrome-c 2-oxidoreductase | 2 Cytochrome c3+ + L-Lactate <=> Pyruvate + 2 H+ + 2 Cytochrome c2+ | cytosol | 1.1.2.3 | 1580__SBML_DOT~SBML_DOT__peg_._1433 or 1580__SBML_DOT~SBML_DOT__peg_._530 | -
rxn00162_c: oxaloacetate carboxy-lyase (pyruvate-forming) | Oxaloacetate + H+ => CO2 + Pyruvate | cytosol | 1.1.1.38, 1.1.1.40, 4.1.1.112 | 1580__SBML_DOT~SBML_DOT__peg_._1204 | -
rxn00159_c: (S)-malate:NAD+ oxidoreductase (decarboxylating) | NAD + L-Malate => NADH + CO2 + Pyruvate | cytosol | 1.1.1.38, 1.1.1.39 | 1580__SBML_DOT~SBML_DOT__peg_._2312 | -
rxn00542_c: (S)-lactate acetaldehyde-lyase (formate-forming) | L-Lactate <=> Formate + Acetaldehyde | cytosol | 4.1.2.36 | 1580__SBML_DOT~SBML_DOT__peg_._1677 | -

Genes: 1580__SBML_DOT~SBML_DOT__peg_._319, 1580__SBML_DOT~SBML_DOT__peg_._1380, 1580__SBML_DOT~SBML_DOT__peg_._206, 1580__SBML_DOT~SBML_DOT__peg_._1204, 1580__SBML_DOT~SBML_DOT__peg_._1433, 1580__SBML_DOT~SBML_DOT__peg_._530, 1580__SBML_DOT~SBML_DOT__peg_._2312, 1580__SBML_DOT~SBML_DOT__peg_._2103, 1580__SBML_DOT~SBML_DOT__peg_._2316, 1580__SBML_DOT~SBML_DOT__peg_._1677